A KEGG organism pathway
Organism: Cellulomonas sp. NTE-D12 (Prokaryotes > Bacteria > Actinomycetota > Cellulomonas)
Projected from a reference pathway through KEGG orthologs, so not all of it need apply to this organism.
Only part of this genome's gene assignments is listed here.

Genes:
- ligA1 (CELD12_10520): DNA ligase (NAD+) [K01972; EC 6.5.1.2]
- ung (CELD12_05330): uracil-DNA glycosylase [K03648; EC 3.2.2.27]
- CELD12_19970: putative 3-methyladenine DNA glycosylase [K03652; EC 3.2.2.21]
- nei (CELD12_20820): endonuclease VIII [K05522; EC 3.2.2.-, 4.2.99.18]
- nth (CELD12_03570): endonuclease III [K10773; EC 3.2.2.-, 4.2.99.18]
- CELD12_04500: DNA-3-methyladenine glycosylase [K13529; EC 3.2.2.21]

This pathway is Base excision repair - Cellulomonas sp. NTE-D12.
KEGG pathway celn03410
Class: Genetic Information Processing > Replication and repair
